One subsystem of KBase model GCF_000011025.1, a genome-scale metabolic model of Rothia mucilaginosa DY-18: 4 reactions and 5 genes.
The model file names no subsystems; reactions are grouped by the subsystem or pathway that their identifiers have in BiGG, VMH, KEGG or MetaCyc, so a group may be only a fragment of its pathway.

- L-Proline [extracellular space] + Na+ [extracellular space] ⇌ L-Proline [cytosol] + Na+ [cytosol]. Na+/Proline-L symporter, encoded by RMDY18_RS01640.
- H+ [extracellular space] + L-Lactate [extracellular space] ⇌ H+ [cytosol] + L-Lactate [cytosol]. L-lactate reversible transport via proton symport, encoded by RMDY18_RS01385 and RMDY18_RS06130 and RMDY18_RS06135.
- L-Lysine [extracellular space] + H+ [extracellular space] ⇌ L-Lysine [cytosol] + H+ [cytosol]. L-lysine reversible transport via proton symport, encoded by RMDY18_RS02580.
- Ca2+ [extracellular space] + H+ [cytosol] → Ca2+ [cytosol] + H+ [extracellular space]. calcium transport in/out via proton antiporter (EC 2.A.19.-.-), no gene assigned.

Subsystem: Transport, extracellular